One subsystem of AGORA2 Streptococcus pneumoniae GA02506, a genome-scale metabolic model of Streptococcus pneumoniae GA02506, version 2.01: 3 reactions and 2 genes.

1. Dimethylallyltranstransferase, EC 2.5.1.1
   Dimethylallyl diphosphate + Isopentenyl diphosphate => Geranyl diphosphate + Diphosphate  (cytosol)
   Genes: unknown genes and CN78_RS08360 and unknown gene

2. Geranyltranstransferase, EC 2.5.1.10
   Geranyl diphosphate + Isopentenyl diphosphate => Farnesyl diphosphate + Diphosphate  (cytosol)
   Genes: unknown genes and CN78_RS08360 and unknown gene

3. Farnesyltranstransferase (Trans, Trans, Cis-Geranylgeranyl Diphosphate-Generating), EC 2.5.1.-
   Farnesyl diphosphate + Isopentenyl diphosphate => Diphosphate + trans,trans,cis-Geranylgeranyl diphosphate  (cytosol)
   Genes: CN78_RS04275

Genes: CN78_RS08360, CN78_RS04275

Subsystem: Cholesterol metabolism